Glutathione metabolism in Lentilactobacillus senioris DSM 24302 = JCM 17472
Subsystem of 1423802.4 (emmamglass/ProbioticsAndWomensHealth), a genome-scale metabolic model of Lentilactobacillus senioris DSM 24302 = JCM 17472. It holds 4 reactions and 7 genes.
The model file names no subsystems; reactions are grouped by the subsystem or pathway that their identifiers have in BiGG, VMH, KEGG or MetaCyc, so a group may be only a fragment of its pathway.
Identifiers like lre:Lreu_1291 are KEGG genes, often of other species, which seem to stand in for this genome's matching genes.

1. Cytosol Aminopeptidase, EC 3.4.11.1, 3.4.11.2, 3.4.11.23
   R-S-Cysteinylglycine + H2O ⇌ R-S-Alanine + Glycine  (cytosol)
   Genes: lre:Lreu_1291 or leb:G7066_01435 or ldx:LH506_00310

2. L-cysteinylglycine dipeptidase, EC 3.4.11.1, 3.4.11.2, 3.4.11.23
   Cys-Gly + H2O ⇌ L-Cysteine + Glycine  (cytosol)
   Genes: lre:Lreu_1291 or leb:G7066_01435 or ldx:LH506_00310

3. Glutathione Reductase (Nadph), EC 1.6.4.2, 1.8.1.7
   Oxidized glutathione + NADPH + H+ ⇌ NADP + 2 GSH  (cytosol)
   Genes: paci:A4V11_07850 or pce:PECL_1643 or llm:llmg_2331

4. GLUTATHIONE PEROXIDASE 6, EC 1.11.1.9
   H2O2 + 2 GSH → 2 H2O + Oxidized glutathione  (cytosol)
   Genes: lbr:LVIS_2003